One subsystem of Lactobacillus plantarum strain Nizo2877 (Tjmoutinho/Lactobacillus), a genome-scale metabolic model of Lactiplantibacillus plantarum: 10 reactions and 15 genes.
The model file names no subsystems; reactions are grouped by the subsystem or pathway that their identifiers have in BiGG, VMH, KEGG or MetaCyc, so a group may be only a fragment of its pathway.

1. ATP:alpha-D-glucose-1-phosphate adenylyltransferase, EC 2.7.7.27
   ATP + Glucose-1-phosphate ⇌ PPi + ADPglucose  (cytosol)
   Genes: 1590_._155_._peg_._333 and 1590_._155_._peg_._334

2. alpha,alpha-Trehalose:orthophosphate beta-D-glucosyltransferase, EC 2.4.1.64
   Phosphate + TRHL ⇌ D-Glucose + beta-D-Glucose 1-phosphate  (cytosol)
   Genes: 1590_._155_._peg_._2737 or 1590_._155_._peg_._466

3. Maltose:phosphate 1-beta-D-glucosyltransferase, EC 2.4.1.8
   Phosphate + Maltose ⇌ D-Glucose + beta-D-Glucose 1-phosphate  (cytosol)
   Genes: 1590_._155_._peg_._2737 or 1590_._155_._peg_._466

4. alpha,alpha-Trehalose-6-phosphate phosphoglucohydrolase, EC 3.2.1.122, 3.2.1.93
   H2O + Trehalose 6-phosphate ⇌ D-Glucose + D-glucose-6-phosphate  (cytosol)
   Genes: 1590_._155_._peg_._1827 or 1590_._155_._peg_._532

5. Maltodextrin glucosidase (maltotriose), EC 2.4.1.8, 3.2.1.20
   H2O + Amylotriose ⇌ D-Glucose + Maltose  (cytosol)
   Genes: 1590_._155_._peg_._459 or 1590_._155_._peg_._474 or 1590_._155_._peg_._477

6. maltose glucohydrolase, EC 3.2.1.20
   H2O + Maltose → 2 D-Glucose  (cytosol)
   Genes: (1590_._155_._peg_._459 or 1590_._155_._peg_._474 or 1590_._155_._peg_._477) or 1590_._155_._peg_._178 or 1590_._155_._peg_._262

7. beta-D-Glucose 1-phosphate 1,6-phosphomutase, EC 5.4.2.6
   beta-D-Glucose 1-phosphate ⇌ beta-D-Glucose 6-phosphate  (cytosol)
   Genes: (1590_._155_._peg_._340 or 1590_._155_._peg_._367) or (1590_._155_._peg_._340 or 1590_._155_._peg_._367)

8. cellobiose glucohydrolase, EC 3.2.1.21
   H2O + CELB → 2 beta-D-Glucose  (cytosol)
   Genes: 1590_._155_._peg_._260

9. 3-phospho-D-glyceroyl-phosphate:alpha-D-glucose-1-phosphate 6-phosphotransferase, EC 2.7.1.106
   H+ + Glucose-1-phosphate + 1,3-Bisphospho-D-glycerate ⇌ 3-Phosphoglycerate + alpha-D-glucose-1,6-biphosphate  (cytosol)
   Genes: 1590_._155_._peg_._2884

10. cellobiose glucohydrolase, EC 3.2.1.21, 3.2.1.74
   H2O + CELB → 2 D-Glucose  (cytosol)
   Genes: 1590_._155_._peg_._260

Subsystem: Starch and sucrose metabolism